A KEGG organism pathway
Organism: Enterobacter hormaechei subsp. hoffmannii ECNIH3 (Prokaryotes > Bacteria > Enterobacteria > Enterobacter)
Genes are placed on KEGG's reference pathway by orthology. The organism may not use every step.

[Reactions]
* L-Leucine <=> 4-Methyl-2-oxopentanoate. L-Leucine + 2-Oxoglutarate <=> 4-Methyl-2-oxopentanoate + L-Glutamate (R01090, EC 2.6.1.42). Catalysed by branched-chain amino acid aminotransferase: ECNIH3_21360.
* Enzyme N6-(dihydrolipoyl)lysine => Enzyme N6-(lipoyl)lysine. Enzyme N6-(dihydrolipoyl)lysine + NAD+ <=> Enzyme N6-(lipoyl)lysine + NADH + H+ (R07618, EC 1.8.1.4). Catalysed by dihydrolipoyl dehydrogenase: ECNIH3_03795.
* 2-Methylbut-2-enoyl-CoA => (2S,3S)-3-Hydroxy-2-methylbutanoyl-CoA. (2S,3S)-3-Hydroxy-2-methylbutanoyl-CoA <=> 2-Methylbut-2-enoyl-CoA + H2O (R04204, EC 4.2.1.17). Catalysed by enoyl-CoA hydratase: ECNIH3_10090; 3-hydroxyacyl-CoA dehydrogenase / enoyl-CoA hydratase / 3-hydroxybutyryl-CoA epimerase: fadJ (ECNIH3_15300); 3-hydroxyacyl-CoA dehydrogenase / enoyl-CoA hydratase / 3-hydroxybutyryl-CoA epimerase / enoyl-CoA isomerase: fadB (ECNIH3_21110).
* (2S,3S)-3-Hydroxy-2-methylbutanoyl-CoA <=> 2-Methylacetoacetyl-CoA. (2S,3S)-3-Hydroxy-2-methylbutanoyl-CoA + NAD+ <=> 2-Methylacetoacetyl-CoA + NADH + H+ (R04203, EC 1.1.1.35). Catalysed by 3-hydroxyacyl-CoA dehydrogenase / enoyl-CoA hydratase / 3-hydroxybutyryl-CoA epimerase: fadJ; 3-hydroxyacyl-CoA dehydrogenase / enoyl-CoA hydratase / 3-hydroxybutyryl-CoA epimerase / enoyl-CoA isomerase: fadB.
* 2-Methylacetoacetyl-CoA => Propanoyl-CoA + Acetyl-CoA. Propanoyl-CoA + Acetyl-CoA <=> CoA + 2-Methylacetoacetyl-CoA (R00927, EC 2.3.1.16). Catalysed by acetyl-CoA acyltransferase: fadI (ECNIH3_15305), fadA (ECNIH3_21115).
* Acetyl-CoA <=> Acetoacetyl-CoA. 2 Acetyl-CoA <=> CoA + Acetoacetyl-CoA (R00238, EC 2.3.1.16, 2.3.1.9). Catalysed by acetyl-CoA C-acetyltransferase: ECNIH3_17470; acetyl-CoA acyltransferase: fadI, fadA.
* 2-Methylprop-2-enoyl-CoA => (S)-3-Hydroxyisobutyryl-CoA. 2-Methylprop-2-enoyl-CoA + H2O <=> (S)-3-Hydroxyisobutyryl-CoA (R04224, EC 4.2.1.17). Catalysed by enoyl-CoA hydratase: ECNIH3_10090; 3-hydroxyacyl-CoA dehydrogenase / enoyl-CoA hydratase / 3-hydroxybutyryl-CoA epimerase: fadJ; 3-hydroxyacyl-CoA dehydrogenase / enoyl-CoA hydratase / 3-hydroxybutyryl-CoA epimerase / enoyl-CoA isomerase: fadB.
* 3-Methylcrotonyl-CoA <=> 3-Hydroxyisovaleryl-CoA. 3-Hydroxyisovaleryl-CoA <=> 3-Methylcrotonyl-CoA + H2O (R04137, EC 4.2.1.17). Catalysed by enoyl-CoA hydratase: ECNIH3_10090; 3-hydroxyacyl-CoA dehydrogenase / enoyl-CoA hydratase / 3-hydroxybutyryl-CoA epimerase: fadJ; 3-hydroxyacyl-CoA dehydrogenase / enoyl-CoA hydratase / 3-hydroxybutyryl-CoA epimerase / enoyl-CoA isomerase: fadB.
* L-Valine <=> 3-Methyl-2-oxobutanoic acid. L-Valine + 2-Oxoglutarate <=> 3-Methyl-2-oxobutanoic acid + L-Glutamate (R01214, EC 2.6.1.42). Catalysed by branched-chain amino acid aminotransferase: ECNIH3_21360.
* L-Isoleucine <=> (S)-3-Methyl-2-oxopentanoic acid. L-Isoleucine + 2-Oxoglutarate <=> (S)-3-Methyl-2-oxopentanoic acid + L-Glutamate (R02199, EC 2.6.1.42). Catalysed by branched-chain amino acid aminotransferase: ECNIH3_21360.

This pathway is Valine, leucine and isoleucine degradation - Enterobacter hormaechei subsp. hoffmannii ECNIH3.
KEGG pathway ecla00280
Class: Metabolism > Amino acid metabolism
